A KEGG organism pathway
Organism: Paracoccus seriniphilus (Prokaryotes > Bacteria > Alphaproteobacteria > Paracoccus) (part 3 of 3)
Projected from a reference pathway through KEGG orthologs, so not all of it need apply to this organism.

Further reactions
  sn-Glycerol 3-phosphate <=> Glycerone phosphate. sn-Glycerol 3-phosphate + FAD <=> Glycerone phosphate + FADH2 (R00848, EC 1.1.5.3). Catalysed by glycerol-3-phosphate dehydrogenase: glpD (JHW44_00135), JHW44_17425.
  sn-Glycerol 3-phosphate <=> 1-Acyl-sn-glycerol 3-phosphate. Acyl phosphate + sn-Glycerol 3-phosphate <=> 1-Acyl-sn-glycerol 3-phosphate + Orthophosphate (R12241, EC 2.3.1.275). Catalysed by acyl phosphate:glycerol-3-phosphate acyltransferase: plsY (JHW44_12350).
  D-Ribulose 5-phosphate <=> D-Xylulose 5-phosphate (R01529, EC 5.1.3.1). Catalysed by ribulose-phosphate 3-epimerase: JHW44_13440.
  2-Polyprenyl-6-methoxyphenol <=> 2-Polyprenyl-6-methoxy-1,4-benzoquinone. 2-Polyprenyl-6-methoxyphenol + Oxygen <=> 2-Polyprenyl-6-methoxy-1,4-benzoquinone + H2O (R08773, EC 1.14.13.-). Catalysed by 2-octaprenyl-6-methoxyphenol hydroxylase: JHW44_01135, JHW44_12160.
  2-Polyprenyl-6-methoxy-1,4-benzoquinone <=> 2-Polyprenyl-3-methyl-6-methoxy-1,4-benzoquinone. 2-Polyprenyl-6-methoxy-1,4-benzoquinone + S-Adenosyl-L-methionine <=> 2-Polyprenyl-3-methyl-6-methoxy-1,4-benzoquinone + S-Adenosyl-L-homocysteine (R08774). Catalysed by demethylmenaquinone methyltransferase / 2-methoxy-6-polyprenyl-1,4-benzoquinol methylase: ubiE.
  D-Fructose 6-phosphate <=> D-Fructose 1,6-bisphosphate. ATP + D-Fructose 6-phosphate <=> ADP + D-Fructose 1,6-bisphosphate (R00756, EC 2.7.1.11). Catalysed by 6-phosphofructokinase 2: JHW44_01340.
  D-Fructose 1,6-bisphosphate <=> Glycerone phosphate + D-Glyceraldehyde 3-phosphate (R01068, EC 4.1.2.13). Catalysed by fructose-bisphosphate aldolase, class II: JHW44_06630, JHW44_18120; fructose-bisphosphate aldolase, class I: JHW44_08105.
  D-Glyceraldehyde 3-phosphate <=> Glycerone phosphate (R01015, EC 5.3.1.1). Catalysed by triosephosphate isomerase (TIM): JHW44_06200.
  D-Glyceraldehyde 3-phosphate <=> 3-Phospho-D-glyceroyl phosphate. D-Glyceraldehyde 3-phosphate + Orthophosphate + NAD+ <=> 3-Phospho-D-glyceroyl phosphate + NADH + H+ (R01061, EC 1.2.1.12). Catalysed by glyceraldehyde 3-phosphate dehydrogenase (phosphorylating): gap (JHW44_06820).
  D-Glyceraldehyde 3-phosphate + D-Fructose 6-phosphate <=> D-Erythrose 4-phosphate + D-Xylulose 5-phosphate. D-Fructose 6-phosphate + D-Glyceraldehyde 3-phosphate <=> D-Erythrose 4-phosphate + D-Xylulose 5-phosphate (R01067, EC 2.2.1.1). Catalysed by transketolase: tkt (JHW44_09080), JHW44_20010, JHW44_20015.
  D-Glyceraldehyde 3-phosphate + Sedoheptulose 7-phosphate <=> D-Xylulose 5-phosphate + D-Ribose 5-phosphate. Sedoheptulose 7-phosphate + D-Glyceraldehyde 3-phosphate <=> D-Ribose 5-phosphate + D-Xylulose 5-phosphate (R01641, EC 2.2.1.1). Catalysed by transketolase: tkt, JHW44_20010, JHW44_20015.
  D-Ribose 5-phosphate <=> 5-Phospho-alpha-D-ribose 1-diphosphate. ATP + D-Ribose 5-phosphate <=> AMP + 5-Phospho-alpha-D-ribose 1-diphosphate (R01049, EC 2.7.6.1). Catalysed by ribose-phosphate pyrophosphokinase: JHW44_10025.
  D-Ribose 5-phosphate <=> D-Ribulose 5-phosphate (R01056, EC 5.3.1.6). Catalysed by ribose 5-phosphate isomerase A: rpiA (JHW44_06245).
  D-Glyceraldehyde 3-phosphate + Sedoheptulose 7-phosphate <=> D-Erythrose 4-phosphate + D-Fructose 6-phosphate. Sedoheptulose 7-phosphate + D-Glyceraldehyde 3-phosphate <=> D-Erythrose 4-phosphate + D-Fructose 6-phosphate (R08575, EC 2.2.1.2). Catalysed by transaldolase: fsa (JHW44_02145).
  D-Fructose 6-phosphate <=> D-Fructose 1,6-bisphosphate. D-Fructose 1,6-bisphosphate + H2O <=> D-Fructose 6-phosphate + Orthophosphate (R00762, EC 3.1.3.11). Catalysed by fructose-1,6-bisphosphatase I: JHW44_18115; fructose-1,6-bisphosphatase II / sedoheptulose-1,7-bisphosphatase: glpX (JHW44_11835).
  2-Oxoadipate <=> Glutaryl-CoA. 2-Oxoadipate + CoA + NAD+ <=> Glutaryl-CoA + CO2 + NADH + H+ (R01933, EC 1.2.1.-). Catalysed by dihydrolipoyl dehydrogenase: lpdA; 2-oxoglutarate dehydrogenase E2 component (dihydrolipoamide succinyltransferase): odhB.
  Glutaryl-CoA <=> Crotonoyl-CoA. Glutaryl-CoA + Electron-transferring flavoprotein <=> Crotonoyl-CoA + Reduced electron-transferring flavoprotein + CO2 (R02488, EC 1.3.8.6). Catalysed by glutaryl-CoA dehydrogenase: JHW44_11555.
  Indole <=> L-Tryptophan. L-Serine + Indole <=> L-Tryptophan + H2O (R00674, EC 4.2.1.20). Catalysed by tryptophan synthase alpha chain: JHW44_08845; tryptophan synthase beta chain: trpB.
  L-Arginine <=> Urea + L-Ornithine. L-Arginine + H2O <=> L-Ornithine + Urea (R00551, EC 3.5.3.1). Catalysed by arginase: rocF (JHW44_02955), rocF (JHW44_15850).
  Agmatine <=> Putrescine. Agmatine + H2O <=> Putrescine + Urea (R01157, EC 3.5.3.11). Catalysed by agmatinase: JHW44_19145.
  Propanoyl-CoA <=> (S)-Methylmalonyl-CoA. ATP + Propanoyl-CoA + HCO3- <=> ADP + Orthophosphate + (S)-Methylmalonyl-CoA (R01859, EC 6.4.1.3). Catalysed by propionyl-CoA carboxylase alpha subunit: JHW44_08550; propionyl-CoA carboxylase beta subunit: JHW44_08525.
  Prephenate <=> 3-(4-Hydroxyphenyl)pyruvate. Prephenate + NAD+ <=> 3-(4-Hydroxyphenyl)pyruvate + CO2 + NADH + H+ (R01728, EC 1.3.1.12). Catalysed by cyclohexadieny/prephenate dehydrogenase: JHW44_06870.
  Isocitrate <=> Oxalosuccinate. Isocitrate + NADP+ <=> Oxalosuccinate + NADPH + H+ (R01899, EC 1.1.1.42). Catalysed by isocitrate dehydrogenase: JHW44_03430.
  Oxalosuccinate <=> 2-Oxoglutarate. Oxalosuccinate <=> 2-Oxoglutarate + CO2 (R00268, EC 1.1.1.42). Catalysed by isocitrate dehydrogenase: JHW44_03430.
  (S)-Malate <=> Fumarate. (S)-Malate <=> Fumarate + H2O (R01082, EC 4.2.1.2). Catalysed by fumarate hydratase, class II: fumC (JHW44_06185).
  alpha-D-Glucose 6-phosphate <=> beta-D-Glucose 6-phosphate (R02739, EC 5.3.1.9). Catalysed by glucose-6-phosphate isomerase: pgi (JHW44_09200).
  beta-D-Glucose 6-phosphate <=> D-Glucono-1,5-lactone 6-phosphate. beta-D-Glucose 6-phosphate + NADP+ <=> D-Glucono-1,5-lactone 6-phosphate + NADPH + H+ (R02736, EC 1.1.1.363, 1.1.1.49). Catalysed by glucose-6-phosphate 1-dehydrogenase: zwf (JHW44_09210).
  D-Glucono-1,5-lactone 6-phosphate <=> 6-Phospho-D-gluconate. D-Glucono-1,5-lactone 6-phosphate + H2O <=> 6-Phospho-D-gluconate (R02035, EC 3.1.1.31). Catalysed by 6-phosphogluconolactonase: pgl (JHW44_09205).
  6-Phospho-D-gluconate <=> D-Ribulose 5-phosphate. 6-Phospho-D-gluconate + NADP+ <=> D-Ribulose 5-phosphate + CO2 + NADPH + H+ (R01528, EC 1.1.1.44). Catalysed by 6-phosphogluconate dehydrogenase: gndA (JHW44_06550).
  6-Phospho-D-gluconate <=> D-Ribulose 5-phosphate. 6-Phospho-D-gluconate + NAD+ <=> D-Ribulose 5-phosphate + CO2 + NADH + H+ (R10221, EC 1.1.1.343). Catalysed by 6-phosphogluconate dehydrogenase: gndA.
  beta-D-Glucose 6-phosphate <=> D-Glucono-1,5-lactone 6-phosphate. beta-D-Glucose 6-phosphate + NAD+ <=> D-Glucono-1,5-lactone 6-phosphate + NADH + H+ (R10907, EC 1.1.1.363). Catalysed by glucose-6-phosphate 1-dehydrogenase: zwf.
  alpha-D-Glucose 6-phosphate <=> beta-D-Fructose 6-phosphate (R02740, EC 5.3.1.9). Catalysed by glucose-6-phosphate isomerase: pgi.
  alpha-D-Glucose 6-phosphate <=> D-Fructose 6-phosphate (R13199, EC 5.3.1.9). Catalysed by glucose-6-phosphate isomerase: pgi.
  D-Glucose 6-phosphate <=> D-Glucose. ATP + D-Glucose <=> ADP + D-Glucose 6-phosphate (R00299, EC 2.7.1.2). Catalysed by glucokinase: JHW44_00775.
  D-Glucono-1,5-lactone <=> D-Gluconic acid. D-Glucono-1,5-lactone + H2O <=> D-Gluconic acid (R01519, EC 3.1.1.17). Catalysed by gluconolactonase: JHW44_18035.
  D-Gluconic acid <=> 6-Phospho-D-gluconate. ATP + D-Gluconic acid <=> ADP + 6-Phospho-D-gluconate (R01737, EC 2.7.1.12). Catalysed by gluconokinase: JHW44_12920.
  D-Glucose 6-phosphate <=> D-Fructose 6-phosphate (R00771, EC 5.3.1.9). Catalysed by glucose-6-phosphate isomerase: pgi.
  1D-myo-Inositol 3-phosphate <=> myo-Inositol. 1D-myo-Inositol 3-phosphate + H2O <=> myo-Inositol + Orthophosphate (R01187, EC 3.1.3.25). Catalysed by myo-inositol-1(or 4)-monophosphatase: JHW44_00850, JHW44_12260.
  myo-Inositol <=> 2,4,6/3,5-Pentahydroxycyclohexanone. myo-Inositol + NAD+ <=> 2,4,6/3,5-Pentahydroxycyclohexanone + NADH + H+ (R01183, EC 1.1.1.18). Catalysed by myo-inositol 2-dehydrogenase / D-chiro-inositol 1-dehydrogenase: iolG (JHW44_14085), iolG (JHW44_18320).
  Starch <=> D-Glucose 1-phosphate. Starch + Orthophosphate <=> Amylose + D-Glucose 1-phosphate (R02111, EC 2.4.1.1). Catalysed by glycogen phosphorylase: JHW44_13005.
  L-Homoserine <=> O-Succinyl-L-homoserine. Succinyl-CoA + L-Homoserine <=> CoA + O-Succinyl-L-homoserine (R01777, EC 2.3.1.46). Catalysed by homoserine O-succinyltransferase/O-acetyltransferase: JHW44_10420.
  Succinate <=> Succinyl-CoA. ATP + Succinate + CoA <=> ADP + Orthophosphate + Succinyl-CoA (R00405, EC 6.2.1.5). Catalysed by succinyl-CoA synthetase alpha subunit: sucD (JHW44_08060); succinyl-CoA synthetase beta subunit: sucC (JHW44_08055).
  Succinate <=> Fumarate. Quinone + Succinate <=> Hydroquinone + Fumarate (R02164, EC 1.3.5.1). Catalysed by succinate dehydrogenase flavoprotein subunit: JHW44_08010; succinate dehydrogenase iron-sulfur subunit: JHW44_07990; succinate dehydrogenase cytochrome b subunit: sdhC (JHW44_08020); succinate dehydrogenase membrane anchor subunit: JHW44_08015; succinate dehydrogenase flavoprotein subunit: JHW44_18345; succinate dehydrogenase iron-sulfur subunit: JHW44_18360; succinate dehydrogenase subunit C: JHW44_18355; succinate dehydrogenase subunit D: sdhC (JHW44_18350).
  Succinate <=> Succinyl-CoA. Succinyl-CoA + Acetate <=> Acetyl-CoA + Succinate (R10343, EC 2.8.3.18). Catalysed by succinyl-CoA:acetate CoA-transferase: JHW44_15135.
  L-Threonine <=> Glycine. L-Threonine <=> Glycine + Acetaldehyde (R00751, EC 4.1.2.48). Catalysed by threonine aldolase: JHW44_08430.
  L-Threonine <=> 2-Oxobutanoate. L-Threonine <=> 2-Oxobutanoate + Ammonia (R00996, EC 4.3.1.19). Catalysed by threonine dehydratase: ilvA, eutB.
  Penicillin <=> 6-Aminopenicillanate. Penicillin + H2O <=> Carboxylate + 6-Aminopenicillanate (R02170, EC 3.5.1.11). Catalysed by penicillin G amidase: JHW44_06155.
  Fe-coproporphyrin III <=> Coproporphyrin III. Fe-coproporphyrin III + 2 H+ <=> Coproporphyrin III + Fe2+ (R11329, EC 4.99.1.9). Catalysed by protoporphyrin/coproporphyrin ferrochelatase: JHW44_02615.
  Aminofructose 6-phosphate <=> Iminoerythrose 4-phosphate. Aminofructose 6-phosphate + D-Ribose 5-phosphate <=> Iminoerythrose 4-phosphate + Sedoheptulose 7-phosphate (R06590, EC 2.2.1.1). Catalysed by transketolase: tkt, JHW44_20010, JHW44_20015.
  AMP <=> ADP. ATP + AMP <=> 2 ADP (R00127, EC 2.7.4.3). Catalysed by adenylate kinase: JHW44_04090.
  IMP <=> 1-(5'-Phosphoribosyl)-5-formamido-4-imidazolecarboxamide. IMP + H2O <=> 1-(5'-Phosphoribosyl)-5-formamido-4-imidazolecarboxamide (R01127, EC 3.5.4.10). Catalysed by phosphoribosylaminoimidazolecarboxamide formyltransferase / IMP cyclohydrolase: purH (JHW44_00275).
  IMP <=> Xanthosine 5'-phosphate. IMP + NAD+ + H2O <=> Xanthosine 5'-phosphate + NADH + H+ (R01130, EC 1.1.1.205). Catalysed by IMP dehydrogenase: guaB (JHW44_10405).
  Xanthosine 5'-phosphate <=> Xanthine. Xanthosine 5'-phosphate + Diphosphate <=> Xanthine + 5-Phospho-alpha-D-ribose 1-diphosphate (R02142, EC 2.4.2.22). Catalysed by xanthine phosphoribosyltransferase: gpt (JHW44_05645).
  Xanthosine 5'-phosphate <=> Xanthosine. Xanthosine 5'-phosphate + H2O <=> Xanthosine + Orthophosphate (R02719, EC 3.1.3.5). Catalysed by 5'/3'-nucleotidase: surE (JHW44_10255); 5'-nucleotidase / UDP-sugar diphosphatase: JHW44_04930.
  Xanthosine <=> Xanthine. Xanthosine + Orthophosphate <=> Xanthine + alpha-D-Ribose 1-phosphate (R02297, EC 2.4.2.1). Catalysed by purine-nucleoside phosphorylase: JHW44_02835.
  L-Asparagine <=> L-Aspartate. L-Asparagine + H2O <=> L-Aspartate + Ammonia (R00485, EC 3.5.1.1). Catalysed by L-asparaginase / beta-aspartyl-peptidase: JHW44_19170.
  Sulfate <=> Adenylyl sulfate. ATP + Sulfate <=> Diphosphate + Adenylyl sulfate (R00529, EC 2.7.7.4). Catalysed by bifunctional enzyme CysN/CysC: cysN (JHW44_01215); sulfate adenylyltransferase subunit 2: cysD (JHW44_01210); sulfate adenylyltransferase: JHW44_09480.
  N-Acetylornithine <=> L-Ornithine. N-Acetylornithine + H2O <=> Acetate + L-Ornithine (R00669, EC 3.5.1.16). Catalysed by acetylornithine deacetylase: argE (JHW44_14790), argE (JHW44_16100), argE (JHW44_19410).
  Ethanol <=> Acetaldehyde. Ethanol + NAD+ <=> Acetaldehyde + NADH + H+ (R00754, EC 1.1.1.1). Catalysed by S-(hydroxymethyl)glutathione dehydrogenase / alcohol dehydrogenase: JHW44_01015, JHW44_15515, JHW44_16430; alcohol dehydrogenase, propanol-preferring: JHW44_13960.
  5-Phosphoribosylamine <=> 5-Phospho-alpha-D-ribose 1-diphosphate. 5-Phosphoribosylamine + Diphosphate + L-Glutamate <=> L-Glutamine + 5-Phospho-alpha-D-ribose 1-diphosphate + H2O (R01072, EC 2.4.2.14). Catalysed by amidophosphoribosyltransferase: JHW44_05480.
  L-Leucine <=> 4-Methyl-2-oxopentanoate. L-Leucine + H2O + NAD+ <=> 4-Methyl-2-oxopentanoate + Ammonia + NADH + H+ (R01088, EC 1.4.1.9). Catalysed by leucine dehydrogenase: JHW44_09045.
  L-Leucine <=> 4-Methyl-2-oxopentanoate. L-Leucine + 2-Oxoglutarate <=> 4-Methyl-2-oxopentanoate + L-Glutamate (R01090, EC 2.6.1.42). Catalysed by branched-chain amino acid aminotransferase: JHW44_12715, JHW44_18835.
  Butanoyl-CoA <=> Crotonoyl-CoA. Butanoyl-CoA + FAD <=> FADH2 + Crotonoyl-CoA (R01175, EC 1.3.8.1, 1.3.8.7). Catalysed by butyryl-CoA dehydrogenase: JHW44_17700; acyl-CoA dehydrogenase: JHW44_07245, JHW44_12635, JHW44_13865.
  alpha-D-Glucose <=> beta-D-Glucose (R01602, EC 5.1.3.3). Catalysed by aldose 1-epimerase: JHW44_17540.
  beta-D-Glucose <=> beta-D-Glucose 6-phosphate. ATP + beta-D-Glucose <=> ADP + beta-D-Glucose 6-phosphate (R01600, EC 2.7.1.2). Catalysed by glucokinase: JHW44_00775.
  Apo-[acyl-carrier protein] <=> Acyl-carrier protein. CoA + Apo-[acyl-carrier protein] <=> Adenosine 3',5'-bisphosphate + Acyl-carrier protein (R01625, EC 2.7.8.7). Catalysed by holo-[acyl-carrier protein] synthase: JHW44_02315.
  alpha-D-Glucose <=> alpha-D-Glucose 6-phosphate. ATP + alpha-D-Glucose <=> ADP + alpha-D-Glucose 6-phosphate (R01786, EC 2.7.1.2). Catalysed by glucokinase: JHW44_00775.
  (S)-3-Hydroxybutanoyl-CoA <=> Acetoacetyl-CoA. (S)-3-Hydroxybutanoyl-CoA + NAD+ <=> Acetoacetyl-CoA + NADH + H+ (R01975, EC 1.1.1.35). Catalysed by 3-hydroxyacyl-CoA dehydrogenase / enoyl-CoA hydratase / 3-hydroxybutyryl-CoA epimerase: JHW44_11245.
  N-Acetylornithine <=> N-Acetyl-L-glutamate 5-semialdehyde. N-Acetylornithine + 2-Oxoglutarate <=> N-Acetyl-L-glutamate 5-semialdehyde + L-Glutamate (R02283, EC 2.6.1.11). Catalysed by acetylornithine/N-succinyldiaminopimelate aminotransferase: JHW44_02980.
  Prunasin <=> Mandelonitrile. Prunasin + H2O <=> Mandelonitrile + D-Glucose (R02558, EC 3.2.1.21). Catalysed by beta-glucosidase: JHW44_09920.
  (R,R)-Butane-2,3-diol <=> (R)-Acetoin. (R,R)-Butane-2,3-diol + NAD+ <=> (R)-Acetoin + NADH + H+ (R02946, EC 1.1.1.4). Catalysed by (R,R)-butanediol dehydrogenase / meso-butanediol dehydrogenase / diacetyl reductase: JHW44_14075.
  Prunasin <=> Amygdalin. Prunasin + D-Glucose <=> Amygdalin + H2O (R02985, EC 3.2.1.21). Catalysed by beta-glucosidase: JHW44_09920.
  (S)-3-Hydroxybutanoyl-CoA <=> Crotonoyl-CoA. (S)-3-Hydroxybutanoyl-CoA <=> Crotonoyl-CoA + H2O (R03026, EC 4.2.1.150, 4.2.1.17). Catalysed by short-chain-enoyl-CoA hydratase: JHW44_13610; 3-hydroxyacyl-CoA dehydrogenase / enoyl-CoA hydratase / 3-hydroxybutyryl-CoA epimerase: JHW44_11245.
  (S)-2-Methylbutanoyl-CoA <=> 2-Methylbut-2-enoyl-CoA. (S)-2-Methylbutanoyl-CoA + Acceptor <=> 2-Methylbut-2-enoyl-CoA + Reduced acceptor (R03172, EC 1.3.8.1, 1.3.8.7). Catalysed by butyryl-CoA dehydrogenase: JHW44_17700; acyl-CoA dehydrogenase: JHW44_07245, JHW44_12635, JHW44_13865.
  Links (S)-2-Methylbutanoyl-CoA and CoA. (S)-2-Methylbutanoyl-CoA + Enzyme N6-(dihydrolipoyl)lysine <=> CoA + [Dihydrolipoyllysine-residue (2-methylpropanoyl)transferase] S-(2-methylbutanoyl)dihydrolipoyllysine (R03174, EC 2.3.1.168). Catalysed by 2-oxoisovalerate dehydrogenase E2 component (dihydrolipoyl transacylase): JHW44_14655.
  (S,S)-Butane-2,3-diol <=> (S)-Acetoin. (S,S)-Butane-2,3-diol + NAD+ <=> (S)-Acetoin + NADH + H+ (R03707, EC 1.1.1.76). Catalysed by meso-butanediol dehydrogenase / (S,S)-butanediol dehydrogenase / diacetyl reductase: JHW44_05070.
  5-Phosphoribosylamine <=> 5'-Phosphoribosylglycinamide. ATP + 5-Phosphoribosylamine + Glycine <=> ADP + Orthophosphate + 5'-Phosphoribosylglycinamide (R04144, EC 6.3.4.13). Catalysed by phosphoribosylamine---glycine ligase: purD (JHW44_09010).
  5'-Phosphoribosylglycinamide <=> 5'-Phosphoribosyl-N-formylglycinamide. 10-Formyltetrahydrofolate + 5'-Phosphoribosylglycinamide <=> Tetrahydrofolate + 5'-Phosphoribosyl-N-formylglycinamide (R04325, EC 2.1.2.2). Catalysed by phosphoribosylglycinamide formyltransferase 1: JHW44_06010.
  5'-Phosphoribosyl-N-formylglycinamide <=> 2-(Formamido)-N1-(5'-phosphoribosyl)acetamidine. ATP + 5'-Phosphoribosyl-N-formylglycinamide + L-Glutamine + H2O <=> ADP + Orthophosphate + 2-(Formamido)-N1-(5'-phosphoribosyl)acetamidine + L-Glutamate (R04463, EC 6.3.5.3). Catalysed by phosphoribosylformylglycinamidine synthase subunit PurS: purS (JHW44_11190); phosphoribosylformylglycinamidine synthase subunit PurQ / glutaminase: purQ; phosphoribosylformylglycinamidine synthase subunit PurL: purL (JHW44_08410).
  2-(Formamido)-N1-(5'-phosphoribosyl)acetamidine <=> Aminoimidazole ribotide. ATP + 2-(Formamido)-N1-(5'-phosphoribosyl)acetamidine <=> ADP + Orthophosphate + Aminoimidazole ribotide (R04208, EC 6.3.3.1). Catalysed by phosphoribosylformylglycinamidine cyclo-ligase: JHW44_06005.
  Aminoimidazole ribotide <=> 5-Carboxyamino-1-(5-phospho-D-ribosyl)imidazole. ATP + Aminoimidazole ribotide + HCO3- <=> ADP + Orthophosphate + 5-Carboxyamino-1-(5-phospho-D-ribosyl)imidazole (R07404, EC 6.3.4.18). Catalysed by 5-(carboxyamino)imidazole ribonucleotide synthase: JHW44_05470.
  5-Carboxyamino-1-(5-phospho-D-ribosyl)imidazole <=> 1-(5-Phospho-D-ribosyl)-5-amino-4-imidazolecarboxylate (R07405, EC 5.4.99.18). Catalysed by 5-(carboxyamino)imidazole ribonucleotide mutase: purE (JHW44_05465).
  1-(5-Phospho-D-ribosyl)-5-amino-4-imidazolecarboxylate <=> 1-(5'-Phosphoribosyl)-5-amino-4-(N-succinocarboxamide)-imidazole. ATP + 1-(5-Phospho-D-ribosyl)-5-amino-4-imidazolecarboxylate + L-Aspartate <=> ADP + Orthophosphate + 1-(5'-Phosphoribosyl)-5-amino-4-(N-succinocarboxamide)-imidazole (R04591, EC 6.3.2.6). Catalysed by phosphoribosylaminoimidazole-succinocarboxamide synthase: JHW44_11195.
  1-(5'-Phosphoribosyl)-5-amino-4-(N-succinocarboxamide)-imidazole <=> 1-(5'-Phosphoribosyl)-5-amino-4-imidazolecarboxamide. 1-(5'-Phosphoribosyl)-5-amino-4-(N-succinocarboxamide)-imidazole <=> Fumarate + 1-(5'-Phosphoribosyl)-5-amino-4-imidazolecarboxamide (R04559, EC 4.3.2.2). Catalysed by adenylosuccinate lyase: JHW44_06835.
  1-(5'-Phosphoribosyl)-5-amino-4-imidazolecarboxamide <=> 1-(5'-Phosphoribosyl)-5-formamido-4-imidazolecarboxamide. 10-Formyltetrahydrofolate + 1-(5'-Phosphoribosyl)-5-amino-4-imidazolecarboxamide <=> Tetrahydrofolate + 1-(5'-Phosphoribosyl)-5-formamido-4-imidazolecarboxamide (R04560, EC 2.1.2.3). Catalysed by phosphoribosylaminoimidazolecarboxamide formyltransferase / IMP cyclohydrolase: purH.
  (2S,3S)-3-Hydroxy-2-methylbutanoyl-CoA <=> 2-Methylacetoacetyl-CoA. (2S,3S)-3-Hydroxy-2-methylbutanoyl-CoA + NAD+ <=> 2-Methylacetoacetyl-CoA + NADH + H+ (R04203, EC 1.1.1.35). Catalysed by 3-hydroxyacyl-CoA dehydrogenase / enoyl-CoA hydratase / 3-hydroxybutyryl-CoA epimerase: JHW44_11245.
  (2S,3S)-3-Hydroxy-2-methylbutanoyl-CoA <=> 2-Methylbut-2-enoyl-CoA. (2S,3S)-3-Hydroxy-2-methylbutanoyl-CoA <=> 2-Methylbut-2-enoyl-CoA + H2O (R04204, EC 4.2.1.17). Catalysed by 3-hydroxyacyl-CoA dehydrogenase / enoyl-CoA hydratase / 3-hydroxybutyryl-CoA epimerase: JHW44_11245.
  2-Octaprenyl-6-methoxy-1,4-benzoquinone <=> 2-Octaprenyl-3-methyl-6-methoxy-1,4-benzoquinone. 2-Octaprenyl-6-methoxy-1,4-benzoquinone + S-Adenosyl-L-methionine <=> 2-Octaprenyl-3-methyl-6-methoxy-1,4-benzoquinone + S-Adenosyl-L-homocysteine (R04990). Catalysed by demethylmenaquinone methyltransferase / 2-methoxy-6-polyprenyl-1,4-benzoquinol methylase: ubiE.
  Ethanol <=> Acetaldehyde. Ethanol + 2 Ferricytochrome c <=> 2 Ferrocytochrome c + Acetaldehyde + 2 H+ (R05198, EC 1.1.2.8). Catalysed by alcohol dehydrogenase (cytochrome c): JHW44_14840.
  2-Octaprenyl-3-methyl-5-hydroxy-6-methoxy-1,4-benzoquinone <=> Ubiquinone-8. 2-Octaprenyl-3-methyl-5-hydroxy-6-methoxy-1,4-benzoquinone + S-Adenosyl-L-methionine <=> Ubiquinone-8 + S-Adenosyl-L-homocysteine (R05614, EC 2.1.1.64). Catalysed by 2-polyprenyl-6-hydroxyphenyl methylase / 3-demethylubiquinone-9 3-methyltransferase: ubiG.
  meso-2,3-Butanediol <=> (S)-Acetoin. meso-2,3-Butanediol + NAD+ <=> (S)-Acetoin + NADH + H+ (R10504, EC 1.1.1.-). Catalysed by (R,R)-butanediol dehydrogenase / meso-butanediol dehydrogenase / diacetyl reductase: JHW44_14075.
  meso-2,3-Butanediol <=> (R)-Acetoin. meso-2,3-Butanediol + NAD+ <=> (R)-Acetoin + NADH + H+ (R10505, EC 1.1.1.-). Catalysed by meso-butanediol dehydrogenase / (S,S)-butanediol dehydrogenase / diacetyl reductase: JHW44_05070.
  UDP-glucose <=> D-Glucose 1-phosphate. UTP + D-Glucose 1-phosphate <=> Diphosphate + UDP-glucose (R00289, EC 2.7.7.9). Catalysed by UTP--glucose-1-phosphate uridylyltransferase: JHW44_13290.
  D-Fructose <=> D-Fructose 6-phosphate. ATP + D-Fructose <=> ADP + D-Fructose 6-phosphate (R00760, EC 2.7.1.4). Catalysed by fructokinase: JHW44_05210.
  Sucrose <=> D-Fructose. Sucrose + H2O <=> D-Fructose + D-Glucose (R00801, EC 3.2.1.20). Catalysed by alpha-glucosidase: JHW44_13030, JHW44_13510, JHW44_19010.
  UDP-glucose <=> alpha,alpha'-Trehalose 6-phosphate. UDP-glucose + alpha-D-Glucose 6-phosphate <=> UDP + alpha,alpha'-Trehalose 6-phosphate (R02737, EC 2.4.1.15). Catalysed by trehalose 6-phosphate synthase: JHW44_13065.
  alpha,alpha'-Trehalose 6-phosphate <=> alpha,alpha-Trehalose. alpha,alpha'-Trehalose 6-phosphate + H2O <=> alpha,alpha-Trehalose + Orthophosphate (R02778, EC 3.1.3.12). Catalysed by trehalose 6-phosphate phosphatase: otsB (JHW44_13070).
  Links UDP-glucose and UDP-6-sulfoquinovose. UDP-glucose + Sulfite <=> UDP-6-sulfoquinovose + H2O (R05775, EC 3.13.1.1). Catalysed by UDP-sulfoquinovose synthase: JHW44_04660.
  (S)-3-Methyl-2-oxopentanoic acid + Enzyme N6-(lipoyl)lysine <=> [Dihydrolipoyllysine-residue (2-methylpropanoyl)transferase] S-(2-methylbutanoyl)dihydrolipoyllysine + CO2 (R04225, EC 1.2.4.4). Catalysed by 2-oxoisovalerate dehydrogenase E1 component subunit alpha: JHW44_14645; 2-oxoisovalerate dehydrogenase E1 component subunit beta: JHW44_14650.
  Enzyme N6-(dihydrolipoyl)lysine + NAD+ <=> Enzyme N6-(lipoyl)lysine + NADH + H+ (R07618, EC 1.8.1.4). Catalysed by dihydrolipoyl dehydrogenase: lpdA.

Other genes on the map
  JHW44_08125: pyruvate, phosphate dikinase [K01006; EC 2.7.9.1]
  plsX (JHW44_11725): phosphate acyltransferase PlsX [K03621; EC 2.3.1.274]
  JHW44_06765: L-iditol 2-dehydrogenase [K08261; EC 1.1.99.21, 1.1.99.22]

Name of this pathway: Biosynthesis of secondary metabolites - Paracoccus seriniphilus
KEGG pathway psew01110

Modules complete in this genome
  Valine/isoleucine biosynthesis, pyruvate => valine / 2-oxobutanoate => isoleucine (M00019)
  Cysteine biosynthesis, serine => cysteine (M00021)
  Shikimate pathway, phosphoenolpyruvate + erythrose-4P => chorismate (M00022)
  Tryptophan biosynthesis, chorismate => tryptophan (M00023)
  Leucine biosynthesis, 2-oxoisovalerate => 2-oxoisocaproate (M00432)
  dTDP-L-Rha biosynthesis, Glc-1P => dTDP-L-Rha (M00793)

Related pathways
  Glycolysis / Gluconeogenesis; Citrate cycle (TCA cycle); Pentose phosphate pathway; Ascorbate and aldarate metabolism; Ubiquinone and other terpenoid-quinone biosynthesis; Arginine biosynthesis; Purine metabolism; Alanine, aspartate and glutamate metabolism; Glycine, serine and threonine metabolism; Monobactam biosynthesis; Cysteine and methionine metabolism; Valine, leucine and isoleucine degradation; Valine, leucine and isoleucine biosynthesis; Lysine biosynthesis; Carbapenem biosynthesis; Histidine metabolism; Tryptophan metabolism; Phenylalanine, tyrosine and tryptophan biosynthesis; Novobiocin biosynthesis; Cyanoamino acid metabolism; Starch and sucrose metabolism; Streptomycin biosynthesis; Polyketide sugar unit biosynthesis; Acarbose and validamycin biosynthesis; Glycerophospholipid metabolism; Glyoxylate and dicarboxylate metabolism; Butanoate metabolism; Riboflavin metabolism; Pantothenate and CoA biosynthesis; Porphyrin metabolism; Terpenoid backbone biosynthesis; Biosynthesis of various plant secondary metabolites; Biosynthesis of siderophore group nonribosomal peptides; Biosynthesis of vancomycin group antibiotics
